De Novo Triacylglycerol Biosynthesis TG(18:1(11Z)/20:3(8Z,11Z,14Z)/20:4(5Z,8Z,11Z,14Z)) (SMP0033099, PW034001)

Organism: Homo sapiens
Category: Metabolic

Description
A triglyceride (TG, triacylglycerol, TAG, or triacylglyceride) is an ester derived from glycerol and three fatty acids. Triglycerides are the main constituents of body fat in humans and other animals, as well as vegetable fat. They are also present in the blood to enable the bidirectional transference of adipose fat and blood glucose from the liver, and are a major component of human skin oils. (Wikipedia) De novo biosynthesis of triglycerides is also known as the phosphatidic acid pathway, and it is mainly associated with the liver and adipose tissue. All membrane-localized enzymes are coloured dark green in the image. First, dihydroxyacetone phosphate (or glycerone phosphate) from glycolysis is used by the cytosolic enzyme glycerol-3-phosphate dehydrogenase [NAD(+)] to synthesize sn-glycerol 3-phosphate. Second, the mitochondrial outer membrane enzyme glycerol-3-phosphate acyltransferase esterifies an acyl-group to the sn-1 position of sn-glycerol 3-phosphate to form 1-acyl-sn-glycerol 3-phosphate (lysophosphatidic acid or LPA). The next three steps are localized to the endoplasmic reticulum membrane. The enzyme 1-acyl-sn-glycerol-3-phosphate acyltransferase converts LPA into phosphatidic acid (1,2-diacyl-sn-glycerol 3-phosphate) by esterifying an acyl-group to the sn-2 position of the glycerol backbone. Next, magnesium-dependent phosphatidate phosphatase catalyzes the conversion of phosphatidic acid into diacylglycerol. Last, the enzyme diacylglycerol O-acyltransferase synthesizes triacylglycerol from diacylglycerol and a fatty acyl-CoA.

Reactions
1. NADH + Dihydroxyacetone phosphate + Hydrogen Ion => NAD + Glycerol 3-phosphate; catalysed by Glycerol-3-phosphate dehydrogenase [NAD(+)], cytoplasmic (GPD1)
2. Glycerol 3-phosphate + cis-Vaccenoyl-CoA => Coenzyme A + LPA(18:1(11Z)/0:0); catalysed by Glycerol-3-phosphate acyltransferase 1, mitochondrial (GPAM)
3. Dihomo-gamma-Linolenoyl-CoA + LPA(18:1(11Z)/0:0) => Coenzyme A + PA(18:1(11Z)/20:3(8Z,11Z,14Z)); catalysed by 1-acyl-sn-glycerol-3-phosphate acyltransferase alpha (AGPAT1)
4. Water + PA(18:1(11Z)/20:3(8Z,11Z,14Z)) => DG(18:1(11Z)/20:3(8Z,11Z,14Z)/0:0) + Phosphate; catalysed by Phosphatidate phosphatase LPIN1 (LPIN1)
5. Arachidonyl-CoA + DG(18:1(11Z)/20:3(8Z,11Z,14Z)/0:0) => Coenzyme A + TG(18:1(11Z)/20:3(8Z,11Z,14Z)/20:4(5Z,8Z,11Z,14Z)); catalysed by Diacylglycerol O-acyltransferase 1 (DGAT1)

Linked pathways
Glycolysis via Dihydroxyacetone phosphate

Proteins
Glycerol-3-phosphate acyltransferase 1, mitochondrial (GPAM, Q9HCL2); Glycerol-3-phosphate dehydrogenase [NAD(+)], cytoplasmic (GPD1, P21695); 1-acyl-sn-glycerol-3-phosphate acyltransferase alpha (AGPAT1, Q99943); Diacylglycerol O-acyltransferase 1 (DGAT1, O75907); Phosphatidate phosphatase LPIN1 (LPIN1, Q14693)

Metabolites
Arachidonyl-CoA; Coenzyme A; DG(18:1(11Z)/20:3(8Z,11Z,14Z)/0:0); Dihomo-gamma-Linolenoyl-CoA; Dihydroxyacetone phosphate; Glycerol 3-phosphate; Hydrogen Ion; LPA(18:1(11Z)/0:0); NAD; NADH; PA(18:1(11Z)/20:3(8Z,11Z,14Z)); Phosphate; TG(18:1(11Z)/20:3(8Z,11Z,14Z)/20:4(5Z,8Z,11Z,14Z)); Water; cis-Vaccenoyl-CoA

References
PMID 18238778, PMID 21873652, PMID 16214399, PMID 8944226, PMID 24549054, PMID 7772607, PMID 14702039, PMID 17974005